1262880.0 (lanl/friendlyNets): Glycine, serine and threonine metabolism
Organism: Eubacterium sp. CAG:156
14 reactions and 12 genes.
The model file names no subsystems; reactions are grouped by the subsystem or pathway that their identifiers have in BiGG, VMH, KEGG or MetaCyc, so a group may be only a fragment of its pathway.

reaction | equation | compartment | EC | gene rule | PMID
ATP:L-aspartate 4-phosphotransferase | ATP + L-Aspartate <-> 4-Phospho-L-aspartate + ADP | cytosol | 2.7.2.4 | CDA28273.1 | -
L-Aspartate-4-semialdehyde:NADP+ oxidoreductase (phosphorylating) | NADPH + H+ + 4-Phospho-L-aspartate -> NADP + Phosphate + L-Aspartate4-semialdehyde | cytosol | 1.2.1.11 | CDA28250.1 | -
L-Homoserine:NAD+ oxidoreductase | L-Homoserine + NAD <-> NADH + H+ + L-Aspartate4-semialdehyde | cytosol | 1.1.1.3 | CDA28274.1 | -
L-Homoserine:NADP+ oxidoreductase | NADP + L-Homoserine <-> NADPH + H+ + L-Aspartate4-semialdehyde | cytosol | 1.1.1.3 | CDA28274.1 | -
5,10-Methylenetetrahydrofolate:glycine hydroxymethyltransferase | H2O + Glycine + 5-10-Methylenetetrahydrofolate <-> Tetrahydrofolate + L-Serine | cytosol | 2.1.2.1 | CDA28770.1 | -
L-serine ammonia-lyase | L-Serine -> Pyruvate + NH3 | cytosol | 4.2.1.13, 4.3.1.17, 4.3.1.19 | CDA29022.1 | -
L-serine hydro-lyase [adding 1-C-(indol-3-yl)glycerol 3-phosphate; L-tryptophan and glyceraldehyde-3-phosphate-forming] | L-Serine + Indoleglycerol phosphate -> H2O + L-Tryptophan + Glyceraldehyde3-phosphate | cytosol | 4.2.1.20 | CDA28191.1 and CDA28192.1 | -
L-serine hydro-lyase (adding homocysteine; L-cystathionine-forming) | L-Serine + Homocysteine -> H2O + (2R)-2-azaniumyl-4-{[(2R)-2-azaniumyl-2-carboxylatoethyl]sulfanyl}butanoate | cytosol | 4.2.1.22 | - | -
ATP:L-homoserine O-phosphotransferase | ATP + L-Homoserine -> O-Phospho-L-homoserine + ADP + H+ | cytosol | 2.7.1.39 | CDA29396.1 | -
O-phospho-L-homoserine phosphate-lyase (adding water;L-threonine-forming) | H2O + O-Phospho-L-homoserine -> Phosphate + L-Threonine | cytosol | 4.2.3.1, 4.2.99.2 | CDA29736.1 | -
L-threonine ammonia-lyase (2-oxobutanoate-forming) | L-Threonine -> 2-Oxobutyrate + NH3 | cytosol | 4.3.1.19 | CDA29022.1 | -
O-phospho-L-serine phosphohydrolase | phosphoserine + H2O -> Phosphate + L-Serine | cytosol | 3.1.3.3 | CDA29396.1 | -
3-Phospho-D-glycerate:NAD+ 2-oxidoreductase | NAD + 3-Phosphoglycerate <-> 3-Phosphonooxypyruvate + NADH + H+ | cytosol | 1.1.1.95 | CDA28814.1 or CDA28260.1 | -
3-Phosphoserine:2-oxoglutarate aminotransferase | 2-Oxoglutarate + phosphoserine <-> L-Glutamate + 3-Phosphonooxypyruvate | cytosol | 2.6.1.52 | CDA28261.1 | -